Path2Models BMID000000142657: Carbon fixation in photosynthetic organisms
Organism: Ehrlichia ruminantium (strain Welgevonden)
18 reactions and 12 genes.
The model assigns no subsystems; reactions are grouped by the KEGG pathway of their KEGG reaction, so a group may be only a fragment of its pathway. Arrows are two-way because the pipeline did not curate directions.

1. D-fructose-1,6-bisphosphate D-glyceraldehyde-3-phosphate-lyase (glycerone-phosphate-forming) (MNXR2184_i), EC 4.1.2.13
   D-fructofuranose 1,6-bisphosphate(4-) <-> D-glyceraldehyde 3-phosphate + glycerone phosphate  (intracellular)
   Genes: ERWE_CDS_00590

2. D-glyceraldehyde-3-phosphate:NAD+ oxidoreductase (phosphorylating) (MNXR2549_i), EC 1.2.1.12, 1.2.1.13, 1.2.1.59
   H(+) + NADH(2-) + 3-phosphonato-D-glyceroyl phosphate(4-) <-> D-glyceraldehyde 3-phosphate + NAD(+) + phosphate  (intracellular)
   Genes: ERWE_CDS_09460

3. D-glyceraldehyde-3-phosphate aldose-ketose-isomerase (MNXR5115_i), EC 5.3.1.1
   glycerone phosphate <-> D-glyceraldehyde 3-phosphate  (intracellular)
   Genes: ERWE_CDS_04170

4. Sedoheptulose-7-phosphate:D-glyceraldehyde-3-phosphate glycolaldehyde transferase (MNXR56324_i), EC 2.2.1.1
   sedoheptulose 7-phosphate(2-) + D-glyceraldehyde 3-phosphate <-> D-xylulose 5-phosphate(2-) + D-ribose 5-phosphate  (intracellular)
   Genes: ERWE_CDS_05870

5. D-ribose-5-phosphate aldose-ketose-isomerase (MNXR55894_i), EC 5.3.1.20, 5.3.1.6
   D-ribulose 5-phosphate(2-) <-> D-ribose 5-phosphate  (intracellular)
   Genes: ERWE_CDS_04260

6. D-Ribulose-5-phosphate 3-epimerase (MNXR4653_i), EC 5.1.3.1
   D-xylulose 5-phosphate(2-) <-> D-ribulose 5-phosphate(2-)  (intracellular)
   Genes: ERWE_CDS_00470

7. D-Fructose 6-phosphate:D-glyceraldehyde-3-phosphate glycolaldehyde transferase (MNXR35646_i), EC 2.2.1.1
   D-xylulose 5-phosphate(2-) + D-erythrose 4-phosphate(2-) <-> D-glyceraldehyde 3-phosphate + beta-D-fructofuranose 6-phosphate(2-)  (intracellular)
   Genes: ERWE_CDS_05870

8. D-glyceraldehyde-3-phosphate:NADP+ oxidoreductase (phosphorylating) (MNXR2550_i), EC 1.2.1.13, 1.2.1.59
   H(+) + 3-phosphonato-D-glyceroyl phosphate(4-) + NADPH <-> NADP(+) + D-glyceraldehyde 3-phosphate + phosphate  (intracellular)
   Genes: ERWE_CDS_09460

9. (S)-Malate:NADP+ oxidoreductase(oxaloacetate-decarboxylating) (MNXR3471_i), EC 1.1.1.38, 1.1.1.39, 1.1.1.40, 4.1.1.3
   CO(2) + pyruvate + NADPH <-> NADP(+) + (S)-malate  (intracellular)
   Genes: ERWE_CDS_01170

10. (S)-malate:NAD+ oxidoreductase (MNXR3464_i), EC 1.1.1.299, 1.1.1.37, 1.1.1.38
   H(+) + NADH(2-) + oxaloacetate <-> NAD(+) + (S)-malate  (intracellular)
   Genes: ERWE_CDS_04240

11. (S)-malate:NAD+ oxidoreductase (decarboxylating) (MNXR3470_i), EC 1.1.1.38, 1.1.1.39, 1.1.1.40, 4.1.1.3
   NAD(+) + (S)-malate <-> NADH(2-) + CO(2) + pyruvate  (intracellular)
   Genes: ERWE_CDS_01170

12. ATP:pyruvate,phosphate phosphotransferase (MNXR4389_i), EC 2.7.9.1
   pyruvate + ATP + phosphate <-> H(+) + diphosphate(3-) + AMP + phosphoenolpyruvate  (intracellular)
   Genes: ERWE_CDS_07020

13. L-Alanine:2-oxoglutarate aminotransferase (MNXR32635_i), EC 2.6.1.2
   pyruvate + L-glutamate <-> 2-oxoglutarate + L-alanine zwitterion  (intracellular)
   Genes: ERWE_CDS_03560

14. L-Aspartate:2-oxoglutarate aminotransferase (MNXR32641_i), EC 2.6.1.1
   oxaloacetate + L-glutamate <-> 2-oxoglutarate + L-aspartate(1-)  (intracellular)
   Genes: ERWE_CDS_03560

15. (S)-malate:NADP+ oxidoreductase (MNXR3468_i), EC 1.1.1.299, 1.1.1.82
   H(+) + oxaloacetate + NADPH <-> NADP(+) + (S)-malate  (intracellular)
   Genes: ERWE_CDS_04240

16. D-Fructose-1,6-bisphosphate 1-phosphohydrolase (MNXR39683_i), EC 3.1.3.11
   H2O + D-fructofuranose 1,6-bisphosphate(4-) <-> beta-D-fructofuranose 6-phosphate(2-) + phosphate  (intracellular)
   Genes: ERWE_CDS_06780

17. Sedoheptulose 1,7-bisphosphate D-glyceraldehyde-3-phosphate-lyase (MNXR2186_i), EC 4.1.2.-, 4.1.2.13
   D-erythrose 4-phosphate(2-) + glycerone phosphate <-> sedoheptulose 1,7-bisphosphate(4-)  (intracellular)
   Genes: ERWE_CDS_00590

18. ATP:3-phospho-D-glycerate 1-phosphotransferase (MNXR4189_i), EC 2.7.2.3
   3-phosphonato-D-glyceroyl phosphate(4-) + ADP <-> 3-phospho-D-glycerate + ATP  (intracellular)
   Genes: ERWE_CDS_00230